Novobiocin biosynthesis in Methanocaldococcus jannaschii (strain ATCC 43067 / DSM 2661 / JAL-1 / JCM 10045 / NBRC 100440)
Subsystem of Path2Models BMID000000140493, a genome-scale metabolic model of Methanocaldococcus jannaschii (strain ATCC 43067 / DSM 2661 / JAL-1 / JCM 10045 / NBRC 100440). It holds 2 reactions and 4 genes.
The model assigns no subsystems; reactions are grouped by the KEGG pathway of their KEGG reaction, so a group may be only a fragment of its pathway. Arrows are two-way because the pipeline did not curate directions.

reaction | equation | compartment | EC | gene rule | PMID
MNXR32524_i: L-tyrosine:2-oxoglutarate aminotransferase | 2-oxoglutarate + L-tyrosine zwitterion ⇌ 3-(4-hydroxyphenyl)pyruvate + L-glutamate | intracellular | 2.6.1.1, 2.6.1.5, 2.6.1.57, 2.6.1.9 | MJ_RS00005 [MJ_0001] or mfnC [MJ_0684] or hisC [MJ_0955] | -
MNXR4402_i: Prephenate:NAD+ oxidoreductase(decarboxylating) | prephenate + NAD(+) ⇌ NADH(2-) + CO(2) + 3-(4-hydroxyphenyl)pyruvate | intracellular | 1.3.1.12, 1.3.1.43, 1.3.1.52 | MJ_RS03240 [MJ_0612] | -

Genes: MJ_RS00005, mfnC, hisC, MJ_RS03240